Pathway: Quorum sensing - Bacillus amyloliquefaciens LL3
KEGG pathway bql02024
Organism: Bacillus amyloliquefaciens LL3 (Prokaryotes > Bacteria > Bacilli > Bacillus)
Derived from the reference map by orthology, which does not show that the pathway is active here.
Class: Cellular Processes > Cellular community - prokaryotes

Quorum sensing (QS) is a regulatory system that allows bacteria to share information about cell density and adjust gene expression accordingly. All QS bacteria produce and release chemical signal molecules called autoinducers (AIs) that increase in concentration as a function of cell density. The most commonly studied AIs belong to one of the following three categories: acylated homoserine lactones, also referred to as AI-1, used by Gram-negative bacteria; peptide signals, used by Gram-positive bacteria; and AI-2, used by both Gram-negative and Gram-positive bacteria. QS can be divided into at least 4 steps: production of AIs by the bacterial cell; release of AIs, either actively or passively, into the surrounding environment; recognition of AIs by specific receptors; and leading to changes in gene regulation once they exceed a threshold concentration. The processes controlled by QS include virulence, competence, conjugation, antibiotic production, motility, sporulation, and biofilm formation.

Interactions and regulation (reference wiring, genes placed by orthology)
* luxS is linked to R-THMF (relation type not given).
* comX is linked to comP via ComX pheromone.
* comP activates comA by phosphorylation.
* comA induces expression of srfA, LL3_00322 [srfAB], LL3_00323 [srfAC] and LL3_00324 [srfATE].
* comA inhibits rapF.
* phrC is linked to rapC and rapB via PhrC pentapeptide/PhrF pentapeptide/PhrK pentapeptide.
* rapB inhibits LL3_03861 [spo0F] by dephosphorylation.
* LL3_03861 [spo0F] activates LL3_02617 [spo0A] by phosphorylation.
* rapC inhibits comA.
* phrF is linked to rapF via PhrC pentapeptide/PhrF pentapeptide/PhrK pentapeptide.
* phrA is linked to rapA via PhrC pentapeptide/PhrF pentapeptide/PhrK pentapeptide.
* rapA inhibits LL3_03861 [spo0F] by dephosphorylation.
* rapK inhibits comA.
* rapH inhibits comA and degU.
* rapH inhibits LL3_03861 [spo0F] by dephosphorylation.
* LL3_02878 [spo0B] activates LL3_02617 [spo0A] by phosphorylation.
* spaK activates spaR by phosphorylation.
* spaR induces expression of bsaP, spaK, spaR, spaF, spaE and spaG.

Genes
* luxS (LL3_03146): S-ribosylhomocysteine lyase [K07173; EC 4.4.1.21]
* ymaH (LL3_01894): Protein hfq [K03666]
* trpE (LL3_02453): anthranilate synthase [K01657; EC 4.1.3.27]
* pel (LL3_00769): pectate lyase [K01728; EC 4.2.2.2]
* lcfB (LL3_01115): long-chain fatty-acid-CoA ligase [K01897; EC 6.2.1.3]
* lcfA (LL3_02943): long chain acyl-CoA ligase (degradative) [K01897; EC 6.2.1.3]
* gmuG (LL3_04023): Beta-mannanase [K01218; EC 3.2.1.78]
* ribD (LL3_02512): fused diaminohydroxyphosphoribosylaminopyrimidine deaminase; 5-amino-6-(5-phosphoribosylamino) uracil reductase [K11752; EC 3.5.4.26, 1.1.1.193]
* oppA (LL3_01222): oligopeptide ABC transporter (binding lipoprotein) [K15580]
* oppB (LL3_01223): oligopeptide ABC transporter (permease) [K15581]
* oppC (LL3_01224): oligopeptide ABC transporter (permease) [K15582]
* oppD (LL3_01225): oligopeptide ABC transporter (ATP-binding protein) [K15583]
* oppF (LL3_01226): oligopeptide ABC transporter (ATP-binding protein) [K10823]
* LL3_00954: Periplasmic oligopeptide-binding protein [K02035]
* appA (LL3_01217): oligopeptide ABC transporter (oligopeptide-binding lipoprotein); C-terminal part of AppA [K02035]
* LL3_00955: Glutathione transport system permease protein gsiC [K02033]
* appB (LL3_01218): oligopeptide ABC transporter (permease) [K02033]
* LL3_00956: Oligopeptide transport system permease protein oppC Stage 0 sporulation protein KC [K02034]
* appC (LL3_01219): oligopeptide ABC transporter (permease) [K02034]
* LL3_00957: Phosphate import ATP-binding protein pstB Phosphate-transporting ATPase; ABC phosphate transporter [K02031]
* appD (LL3_01215): oligopeptide ABC transporter (ATP-binding protein) [K02031]
* appF (LL3_01216): oligopeptide ABC transporter (ATP-binding protein) [K02032]
* ykfD (LL3_01402): putative cell wall oligopeptide ABC transporter (ATP binding protein) [K02032]
* oxaA (LL3_02578): Sec-independent factor for membrane protein insertion (YidC/SpoIIIJ family) [K03217]
* spoI (LL3_04250): Inner membrane protein oxaA [K03217]
* mpr (LL3_00873): Extracellular metalloprotease [K01318; EC 3.4.21.19]
* comX (LL3_03239): Competence pheromone Flags: Precursor [K02253]
* comQ (LL3_03240): isoprenyl transferase (pre-ComX modification) [K02251]
* comP (LL3_03238): two-component sensor histidine kinase [K07680; EC 2.7.13.3]
* comA (LL3_03237): two-component response regulator [K07691]
* comK (LL3_01128): competence transcription factor (CTF) [K02250]
* srfA (LL3_00321): non-ribosomal surfactin synthetase SrfAA [K15654]
* LL3_00322: nonribosomal surfactin synthetase SrfAB [K15655]
* LL3_00323: nonribosomal surfactin synthetase C [K15656]
* LL3_00324: nonribosomal surfactin synthetase D [K15657]
* phrC (LL3_00358): inhibitory peptide of RapC [K06353]
* phrF (LL3_03884): phosphatase RapF regulator [K06355]
* phrA (LL3_01338): Phosphatase rapA inhibitor [K06352]
* secD (LL3_02855): protein-export membrane protein [K12257]
* secE (LL3_00103): preprotein translocase subunit SecE [K03073]
* secG (LL3_03501): putative protein-export membrane protein secG [K03075]
* secY (LL3_00136): preprotein translocase subunit [K03076]
* LL3_02860: hypothetical protein [K03210]
* secA (LL3_03665): translocase binding subunit (ATPase) [K03070; EC 7.4.2.8]
* ftsY (LL3_01755): signal recognition particle (docking protein) [K03110]
* ffh (LL3_01757): signal recognition particle-like (SRP) GTPase [K03106; EC 3.6.5.4]
* rapC (LL3_00357): response regulator aspartate phosphatase [K06361; EC 3.1.-.-]
* rapF (LL3_03883): response regulator aspartate phosphatase RapF [K06364; EC 3.1.-.-]
* rapK (LL3_01926): response regulator aspartate phosphatase [K06369; EC 3.1.-.-]
* rapH (LL3_00425): response regulator aspartate phosphatase [K06366; EC 3.1.-.-]
* rapH (LL3_03180): response regulator aspartate phosphatase [K06366; EC 3.1.-.-]
* rapA (LL3_01337): response regulator aspartate phosphatase [K06359; EC 3.1.-.-]
* rapA (LL3_01608): response regulator aspartate phosphatase A [K06359; EC 3.1.-.-]
* rapB (LL3_03816): response regulator aspartate phosphatase B [K06360; EC 3.1.-.-]
* degU (LL3_03684): Transcriptional regulatory protein degU [K07692]
* LL3_03861: stage 0 sporulation protein F [K02490]
* LL3_02878: sporulation initiation phosphotransferase [K06375; EC 2.7.-.-]
* LL3_02617: response regulator [K07699]
* bsaP (LL3_00828): subtilisin-type proteinase [K20486; EC 3.4.21.-]
* spaK (LL3_03506): lantibiotic biosynthesis sensor histidine kinase, putative [K20487; EC 2.7.13.3]
* spaR (LL3_03507): two-component response regulator SpaR [K20488]
* spaF (LL3_03510): antibiotic transport system ATP-binding protein [K20490]
* spaE (LL3_03509): antibiotic transport system permease protein [K20491]
* spaG (LL3_03508): antibiotic transport system permease protein [K20492]
